Tissue (WalhoutLab/eFPA): Steroid hormone biosynthesis
Organism: an organism or community that the file does not name
4 reactions and 142 genes.

reaction | equation | compartment | EC | gene rule | PMID
RC02478_I | UDP-D-glucuronate + Androsterone => UDP + androsterone glucuronide | cytosol | 2.4.1.17 | C03A7.13_I or C55H1.1_I or F10D2.8_I or F54C1.1_I or H23N18.4_I or K04A8.10_I or ugt-1_I or ugt-10_I or ugt-11_I or ugt-12_I or ugt-13_I or ugt-14_I or ugt-15_I or ugt-16_I or ugt-17_I or ugt-18_I or ugt-19_I or ugt-2_I or ugt-20_I or ugt-21_I or ugt-22_I or ugt-23_I or ugt-24_I or ugt-25_I or ugt-26_I or ugt-27_I or ugt-29_I or ugt-3_I or ugt-30_I or ugt-31_I or ugt-32_I or ugt-33_I or ugt-34_I or ugt-35_I or ugt-36_I or ugt-37_I or ugt-38_I or ugt-39_I or ugt-4_I or ugt-40_I or ugt-41_I or ugt-42_I or ugt-43_I or ugt-44_I or ugt-45_I or ugt-46_I or ugt-47_I or ugt-48_I or ugt-49_I or ugt-5_I or ugt-50_I or ugt-51_I or ugt-52_I or ugt-53_I or ugt-54_I or ugt-55_I or ugt-56_I or ugt-58_I or ugt-59_I or ugt-6_I or ugt-60_I or ugt-61_I or ugt-62_I or ugt-63_I or ugt-64_I or ugt-65_I or ugt-7_I or ugt-8_I or ugt-9_I | -
RC02478_X | UDP-D-glucuronate + Androsterone => UDP + androsterone glucuronide | cytosol | 2.4.1.17 | C03A7.13_X or C55H1.1_X or F10D2.8_X or F54C1.1_X or H23N18.4_X or K04A8.10_X or ugt-1_X or ugt-10_X or ugt-11_X or ugt-12_X or ugt-13_X or ugt-14_X or ugt-15_X or ugt-16_X or ugt-17_X or ugt-18_X or ugt-19_X or ugt-2_X or ugt-20_X or ugt-21_X or ugt-22_X or ugt-23_X or ugt-24_X or ugt-25_X or ugt-26_X or ugt-27_X or ugt-29_X or ugt-3_X or ugt-30_X or ugt-31_X or ugt-32_X or ugt-33_X or ugt-34_X or ugt-35_X or ugt-36_X or ugt-37_X or ugt-38_X or ugt-39_X or ugt-4_X or ugt-40_X or ugt-41_X or ugt-42_X or ugt-43_X or ugt-44_X or ugt-45_X or ugt-46_X or ugt-47_X or ugt-48_X or ugt-49_X or ugt-5_X or ugt-50_X or ugt-51_X or ugt-52_X or ugt-53_X or ugt-54_X or ugt-55_X or ugt-56_X or ugt-58_X or ugt-59_X or ugt-6_X or ugt-60_X or ugt-61_X or ugt-62_X or ugt-63_X or ugt-64_X or ugt-65_X or ugt-7_X or ugt-8_X or ugt-9_X | -
RC02497_I | H+ + NADPH + Testosterone => NADP+ + 5alpha-Dihydrotestosterone | cytosol | 1.3.1.22 | B0024.13_I or F42F12.3_I | -
RC02497_X | H+ + NADPH + Testosterone => NADP+ + 5alpha-Dihydrotestosterone | cytosol | 1.3.1.22 | B0024.13_X or F42F12.3_X | -